GCF_009876415.1 (pascalaldo/bigg_models_data): Murein Recycling
Organism: an organism or community that the file does not name
16 reactions and 11 genes.
The model file names no subsystems; reactions are grouped by the subsystem or pathway that their identifiers have in BiGG, VMH, KEGG or MetaCyc, so a group may be only a fragment of its pathway.

reaction | equation | compartment | EC | gene rule | PMID
ACGAMK: N-acetylglucosamine kinase | N-Acetyl-D-glucosamine + ATP → N-Acetyl-D-glucosamine 6-phosphate + ADP + H+ | cytosol | 2.7.1.59 | CLOINNGCF_009876415_17765 | -
ALAALAD: D-alanine-D-alanine dipeptidase | D-Alanyl-D-alanine + H2O → 2 D-Alanine | cytosol | 3.4.13.22 | CLOINNGCF_009876415_06095 | -
LALGP: L-alanyl-gamma-L-glutamate peptidase | L-alanine-L-glutamate + H2O → L-Alanine + L-Glutamate | cytosol | 3.4.13.18 | CLOINNGCF_009876415_06080 | -
MDDEP3pp: Murein D,D-endopeptidase (murein5px4p) (periplasm) | H2O + Two disacharide linked murein units, pentapeptide crosslinked tetrapeptide (A2pm->D-ala) (middle of chain) → Two linked disacharide pentapeptide and tetrapeptide murein units (uncrosslinked, middle of chain) | periplasm | - | CLOINNGCF_009876415_10260 or CLOINNGCF_009876415_14225 | -
MDDEP4pp: Murein D,D-endopeptidase (murein4px4px4p) (periplasm) | H2O + Three disacharide linked murein units (tetrapeptide crosslinked tetrapeptide (A2pm->D-ala) & tetrapeptide corsslinked tetrapeptide (A2pm->D-ala)) (middle of chain) → Three disacharide linked murein units (tetrapeptide crosslinked tetrapeptide (A2pm->D-ala), one uncrosslinked tetrapaptide) (middle of chain) | periplasm | - | CLOINNGCF_009876415_10260 or CLOINNGCF_009876415_14225 | -
MLTGY4pp: Murein lytic transglycosylase (murein4px4p4p) (periplasm) | Three disacharide linked murein units (tetrapeptide crosslinked tetrapeptide (A2pm->D-ala), one uncrosslinked tetrapaptide) (middle of chain) → N-Acetyl-D-glucosamine(anhydrous)N-Acetylmuramyl-tetrapeptide + Two disacharide linked murein units, tetrapeptide corsslinked tetrapeptide (A2pm->D-ala) (middle of chain) | periplasm | - | - | -
AGM4PApp: N-Acetyl-D-glucosamine(anhydrous)N-Acetylmuramyl-tetrapeptide amidase (periplasm) | N-Acetyl-D-glucosamine(anhydrous)N-Acetylmuramyl-tetrapeptide + H2O → L-alanine-D-glutamate-meso-2,6-diaminoheptanedioate-D-alanine + N-Acetyl-D-glucosamine(anhydrous)N-Acetylmuramic acid | periplasm | - | CLOINNGCF_009876415_21230 | -
4PEPTabcpp: Tetrapeptide (LalaDgluMdapDala) transport via ABC system (periplasm) | L-alanine-D-glutamate-meso-2,6-diaminoheptanedioate-D-alanine [periplasm] + ATP [cytosol] + H2O [cytosol] → L-alanine-D-glutamate-meso-2,6-diaminoheptanedioate-D-alanine [cytosol] + ADP [cytosol] + H+ [cytosol] + Phosphate [cytosol] | several | - | CLOINNGCF_009876415_16760 or (CLOINNGCF_009876415_00875 and CLOINNGCF_009876415_00880 and CLOINNGCF_009876415_00890) or (CLOINNGCF_009876415_00875 and CLOINNGCF_009876415_00880 and CLOINNGCF_009876415_00890 and CLOINNGCF_009876415_07995) | -
4PCP: Tetrapeptide L,D-carboxypeptidase | L-alanine-D-glutamate-meso-2,6-diaminoheptanedioate-D-alanine + H2O → L-alanine-D-glutamate-meso-2,6-diaminoheptanedioate + D-Alanine | cytosol | - | - | -
UM3PL: UDP-N-acetylmuramate:L-alanyl-gamma-D-glutamyl-meso-diaminopimelate ligase | L-alanine-D-glutamate-meso-2,6-diaminoheptanedioate + ATP + UDP-N-acetylmuramate → ADP + H+ + Phosphate + UDP-N-acetylmuramoyl-L-alanyl-D-gamma-glutamyl-meso-2,6-diaminopimelate | cytosol | - | - | -
MDDEP1pp: Murein D,D-endopeptidase (murein4px4p) (periplasm) | H2O + Two disacharide linked murein units, tetrapeptide corsslinked tetrapeptide (A2pm->D-ala) (middle of chain) → Two linked disacharide tetrapeptide murein units (uncrosslinked, middle of chain) | periplasm | - | CLOINNGCF_009876415_10260 or CLOINNGCF_009876415_14225 | -
MLTGY1pp: Murein lytic transglycosylase (murein4p4p) (periplasm) | Two linked disacharide tetrapeptide murein units (uncrosslinked, middle of chain) → 2 N-Acetyl-D-glucosamine(anhydrous)N-Acetylmuramyl-tetrapeptide | periplasm | - | - | -
MLDEP2pp: Murein L,D-endopeptidase (murein5px3p) (periplasm) | H2O + Two disacharide linked murein units, pentapeptide corsslinked tripeptide (A2pm->A2pm) (middle of chain) → Two linked disacharide pentapeptide and tripeptide murein units (uncrosslinked, middle of chain) | periplasm | - | - | -
MLTGY3pp: Murein lytic transglycosylase (murein3p3p) (periplasm) | Two linked disacharide tripeptide murein units (uncrosslinked, middle of chain) → 2 N-Acetyl-D-glucosamine(anhydrous)N-Acetylmuramyl-tripeptide | periplasm | - | - | -
AGM3PApp: N-Acetyl-D-glucosamine(anhydrous)N-Acetylmuramyl-tripeptide amidase (periplasm) | N-Acetyl-D-glucosamine(anhydrous)N-Acetylmuramyl-tripeptide + H2O → L-alanine-D-glutamate-meso-2,6-diaminoheptanedioate + N-Acetyl-D-glucosamine(anhydrous)N-Acetylmuramic acid | periplasm | - | CLOINNGCF_009876415_21230 | -
3PEPTabcpp: Tripeptide (LalaDgluMdap) transport via ABC system (periplasm) | L-alanine-D-glutamate-meso-2,6-diaminoheptanedioate [periplasm] + ATP [cytosol] + H2O [cytosol] → L-alanine-D-glutamate-meso-2,6-diaminoheptanedioate [cytosol] + ADP [cytosol] + H+ [cytosol] + Phosphate [cytosol] | several | - | CLOINNGCF_009876415_16760 or (CLOINNGCF_009876415_00875 and CLOINNGCF_009876415_00880 and CLOINNGCF_009876415_00890) or (CLOINNGCF_009876415_00875 and CLOINNGCF_009876415_00880 and CLOINNGCF_009876415_00890 and CLOINNGCF_009876415_07995) | -

Genes: CLOINNGCF_009876415_16760, CLOINNGCF_009876415_00875, CLOINNGCF_009876415_00880, CLOINNGCF_009876415_00890, CLOINNGCF_009876415_07995, CLOINNGCF_009876415_17765, CLOINNGCF_009876415_21230, CLOINNGCF_009876415_06095, CLOINNGCF_009876415_06080, CLOINNGCF_009876415_10260, CLOINNGCF_009876415_14225